L-ornithine biosynthesis II in an organism or community that the file does not name
Subsystem of gapseq_com (YunliEricHsieh/IMIC), a genome-scale metabolic model of an organism or community that the file does not name. It holds 8 reactions and 8 genes.
The model file names no subsystems; reactions are grouped by the subsystem or pathway that their identifiers have in BiGG, VMH, KEGG or MetaCyc, so a group may be only a fragment of its pathway.

reaction | equation | compartment | EC | gene rule | PMID
ATP:L-glutamate 5-phosphotransferase | ATP-c0 + L-Glutamate-c0 => L-Glutamyl 5-phosphate-c0 + ADP-c0 | c 8 | - | - | -
L-glutamate-5-semialdehyde:NADP+ 5-oxidoreductase (phosphorylating) | H+-c0 + L-Glutamyl 5-phosphate-c0 + NADPH-c0 => L-Glutamate5-semialdehyde-c0 + NADP-c0 + Phosphate-c0 | c 8 | - | HLX50_19445 | -
L-Glutamate:NADP+ oxidoreductase (deaminating) | NADP-c0 + L-Glutamate-c0 + H2O-c0 => H+-c0 + 2-Oxoglutarate-c0 + NH3-c0 + NADPH-c0 | c 8 | - | HLX50_21900 | -
L-glutamate:NAD+ oxidoreductase (deaminating) | H+-c0 + NADH-c0 + 2-Oxoglutarate-c0 + NH3-c0 => L-Glutamate-c0 + NAD-c0 + H2O-c0 | c 8 | - | HLX50_22355 | -
L-glutamate:NAD+ oxidoreductase (deaminating) | L-Glutamate-c0 + NAD-c0 + H2O-c0 => H+-c0 + NADH-c0 + 2-Oxoglutarate-c0 + NH3-c0 | c 8 | - | HLX50_17435 | -
L-Glutamate:NADP+ oxidoreductase (deaminating) | H+-c0 + 2-Oxoglutarate-c0 + NH3-c0 + NADPH-c0 => NADP-c0 + L-Glutamate-c0 + H2O-c0 | c 8 | - | HLX50_19095 or HLX50_22650 | -
(S)-4-Amino-5-oxopentanoate:NADP+ 5-oxidoreductase | L-Glutamyl 1-phosphate-c0 + NADPH-c0 => L-Glutamate1-semialdehyde-c0 + NADP-c0 + Phosphate-c0 | c 8 | - | HLX50_22305 | -
ATP:L-glutamate 5-phosphotransferase | L-Glutamyl 5-phosphate-c0 + ADP-c0 => ATP-c0 + L-Glutamate-c0 | c 8 | - | HLX50_21190 | -

Genes: HLX50_17435, HLX50_21900, HLX50_19445, HLX50_22305, HLX50_21190, HLX50_22355, HLX50_19095, HLX50_22650